One subsystem of BiGGr 562_60434, a genome-scale metabolic model of Escherichia coli (genome 562.60434): 9 reactions and 23 genes.
The model file names no subsystems; reactions are grouped by the subsystem or pathway that their identifiers have in BiGG, VMH, KEGG or MetaCyc, so a group may be only a fragment of its pathway.

- acetate + ATP(4-) <-> acetyl phosphate(2-) + ADP(3-) in the cytosol. acetate kinase (EC 2.7.2.1, 2.7.2.15), encoded by OFBADNDM_01577 or OFBADNDM_00198 or OFBADNDM_02482.
- acetyl-CoA(4-) + phosphate <-> acetyl phosphate(2-) + coenzyme A(4-) in the cytosol. phosphotransacetylase (EC 2.3.1.8), encoded by OFBADNDM_01578 or OFBADNDM_01709.
- acetaldehyde + coenzyme A(4-) + NAD(1-) <-> acetyl-CoA(4-) + hydron + NADH(2-) in the cytosol. acetaldehyde dehydrogenase (acetylating) (EC 1.2.1.10), encoded by OFBADNDM_00766.
- ethanol + NAD(1-) <-> acetaldehyde + hydron + NADH(2-) in the cytosol. alcohol dehydrogenase (ethanol) (EC 1.1.1.1, 1.1.1.71), encoded by OFBADNDM_00766 or OFBADNDM_00517.
- hydron + oxaloacetate(2-) -> CO2 + pyruvate in the cytosol. oxaloacetate decarboxylase (EC 1.1.1.38, 1.1.1.40, 4.1.1.3), encoded by OFBADNDM_00197.
- coenzyme A(4-) + pyruvate -> acetyl-CoA(4-) + formate in the cytosol. pyruvate formate lyase (EC 2.3.1.54), encoded by (OFBADNDM_01139 and OFBADNDM_01138) or (OFBADNDM_01139 and OFBADNDM_02481) or (OFBADNDM_03368 and OFBADNDM_03369) or (OFBADNDM_01139 and OFBADNDM_01138 and OFBADNDM_01818).
- formate + hydron -> CO2 + dihydrogen in the cytosol. Formate-hydrogen lyase, encoded by OFBADNDM_03529 and OFBADNDM_01996 and OFBADNDM_01997 and OFBADNDM_01998 and OFBADNDM_01994 and OFBADNDM_01995 and OFBADNDM_01993. Closed in the default model.
- (R)-lactate + NAD(1-) <-> hydron + NADH(2-) + pyruvate in the cytosol. D-lactate dehydrogenase (EC 1.1.1.28), encoded by OFBADNDM_02822.
- acetate + ATP(4-) + coenzyme A(4-) -> acetyl-CoA(4-) + adenosine 5'-monophosphate(2-) + diphosphate(3-) in the cytosol. acetyl-CoA synthetase (EC 6.2.1.1), encoded by OFBADNDM_03513.

Subsystem: Pyruvate metabolism